One subsystem of Path2Models BMID000000140261, a genome-scale metabolic model of Syntrophomonas wolfei subsp. wolfei (strain DSM 2245B / Goettingen): 3 reactions and 4 genes.
The model assigns no subsystems; reactions are grouped by the KEGG pathway of their KEGG reaction, so a group may be only a fragment of its pathway. Arrows are two-way because the pipeline did not curate directions.

1. S-adenosylmethioninamine:spermidine 3-aminopropyltransferase, EC 2.5.1.16, 2.5.1.22
   H(+) + 5'-S-methyl-5'-thioadenosine + spermine(4+) <-> spermidine(3+) + S-adenosylmethioninaminium  (intracellular)
   Genes: Swol_0668 or Swol_1199

2. (R)-Pantoate:beta-alanine ligase (AMP-forming), EC 6.3.2.1
   H(+) + diphosphate(3-) + AMP + (R)-pantothenate <-> beta-alanine zwitterion + ATP + (R)-pantoate  (intracellular)
   Genes: Swol_0102

3. L-aspartate 1-carboxy-lyase (beta-alanine-forming), EC 4.1.1.11, 4.1.1.15
   H(+) + L-aspartate(1-) <-> CO(2) + beta-alanine zwitterion  (intracellular)
   Genes: Swol_0103

Subsystem: beta-Alanine metabolism